Pathway: D-Amino acid metabolism - Microbacterium sp. PAMC21962
KEGG pathway micp00470
Organism: Microbacterium sp. PAMC21962 (Prokaryotes > Bacteria > Actinomycetota > Microbacterium)
The steps and any description are KEGG's general ones. This genome's genes are matched to them by orthology.
Only part of this genome's gene assignments is listed here.
Class: Metabolism > Metabolism of other amino acids

Reactions
- LL-2,6-Diaminoheptanedioate <=> meso-2,6-Diaminoheptanedioate (R02735, EC 5.1.1.7). Catalysed by diaminopimelate epimerase: dapF (KY498_00185).
